One subsystem of AGORA2 Staphylococcus lugdunensis N920143, a genome-scale metabolic model of Staphylococcus lugdunensis N920143, version 2.01: 15 reactions and 27 genes.

reaction | equation | compartment | EC | gene rule | PMID
ATP:erythritol 4-phosphotransferase | ATP + Erythritol <=> ADP + D-Erythritol 4-phosphate | cytosol | - | SLUG_RS08005 or WP_002478262.1 | -
D-Fructose 1-Phosphate D-Glyceraldehyde-3-Phosphate-Lyase | D-Fructose 1-phosphate <=> Dihydroxyacetone phosphate + D-Glyceraldehyde | cytosol | 4.1.2.13 | SLUG_RS04610 | -
Triokinase | ATP + D-Glyceraldehyde => ADP + Glyceraldehyde 3-phosphate + proton | cytosol | 2.7.1.28 | SLUG_RS10380 or WP_002478690.1 or WP_014533348.1 or SLUG_RS02785 | -
Fucokinase | ATP + L-fucose => ADP + L-Fucose 1-phosphate + proton | cytosol | 2.7.1.52 | WP_002479370.1 or SLUG_RS10600 | -
Hexokinase (D-Mannose:ATP) | ATP + D-Mannose => ADP + proton + D-Mannose 6-phosphate | cytosol | 2.7.1.1, 2.7.1.7 | - | -
Mannose-6-Phosphate Isomerase | D-Mannose 6-phosphate <=> D-Fructose 6-phosphate | cytosol | 5.3.1.8 | (WP_002479029.1 or WP_002478936.1 or SLUG_RS01170) or SLUG_RS04505 | -
ADP:D-fructose-6-phosphate 1-phosphotransferase | ADP + D-Fructose 6-phosphate <=> AMP + D-Fructose 1,6-bisphosphate + proton | cytosol | - | WP_002478993.1 or SLUG_RS01420 | -
ITP:D-fructose-6-phosphate 1-phosphotransferase | D-Fructose 6-phosphate + ITP(3-) <=> D-Fructose 1,6-bisphosphate + proton + IDP(3-) | cytosol | - | SLUG_RS11285 or SLUG_RS11290 or WP_002479450.1 | -
UTP:D-Fructose-6-Phosphate 1-Phosphotransferase | D-Fructose 6-phosphate + UTP => D-Fructose 1,6-bisphosphate + proton + UDP | cytosol | - | WP_002479450.1 or SLUG_RS11290 or SLUG_RS11285 | -
Phosphomannomutase | D-Mannose 1-phosphate <=> D-Mannose 6-phosphate | cytosol | 5.4.2.8 | SLUG_RS02480 | -
D-Sorbitol Dehydrogenase (D-Fructose Producing) | Nicotinamide adenine dinucleotide + D-glucitol => D-Fructose + proton + Nicotinamide adenine dinucleotide - reduced | cytosol | 1.1.1.14, 1.1.1.15 | AL499_RS06725 or SLUG_RS12290 | -
Hexokinase (D-Fructose:ATP) | ATP + D-Fructose => ADP + D-Fructose 6-phosphate + proton | cytosol | 2.7.1.1, 2.7.1.4 | WP_002477919.1 or SLUG_RS05020 | -
xylose isomerase | D-glucose <=> D-Fructose | cytosol | 5.3.1.5 | WP_002478438.1 or SLUG_RS09485 | -
salicylaldehyde:NAD+ oxidoreductase | Water + Nicotinamide adenine dinucleotide + Salicylaldehyde <=> 2 proton + Nicotinamide adenine dinucleotide - reduced + Salicylic acid, o-Hydroxybenzoic acid | cytosol | - | WP_002478206.1 or SLUG_RS07475 | -
UTP:D-Tagatose 6-phosphate 1-phosphotransferase | D-Tagatose 6-phosphate + UTP <=> proton + D-Tagatose 1,6-biphosphate + UDP | cytosol | - | SLUG_RS11285 or WP_002479450.1 or SLUG_RS11290 | -

Genes: WP_002478993.1, SLUG_RS01420, SLUG_RS08005, WP_002478262.1, SLUG_RS04610, WP_002479370.1, SLUG_RS10600, WP_002477919.1, SLUG_RS05020, SLUG_RS11285, SLUG_RS11290, WP_002479450.1, WP_002479029.1, WP_002478936.1, SLUG_RS01170, SLUG_RS04505, SLUG_RS02480, AL499_RS06725, SLUG_RS12290, WP_002478206.1, SLUG_RS07475, SLUG_RS10380, WP_002478690.1, WP_014533348.1, SLUG_RS02785, WP_002478438.1, SLUG_RS09485

Subsystem: Fructose and mannose metabolism